One subsystem of AGORA2 Pseudomonas stutzeri DSM 4166, a genome-scale metabolic model of Pseudomonas stutzeri DSM 4166, version 2.01: 30 reactions and 28 genes.
Reactions are grouped by the subsystem they have in other AGORA2 strains.

reaction | equation | compartment | EC | gene rule | PMID
4-amino-4-deoxychorismate synthase | chorismate + L-glutamine → 4-amino-4-deoxychorismate + L-glutamate | cytoplasm | 2.6.1.85 | 996285.3.2069_22.peg or 996285.3.693_21.peg | -
4-aminobenzoate synthase | 4-amino-4-deoxychorismate → 4-Aminobenzoate + H+ + Pyruvate | cytoplasm | 4.1.3.38 | 996285.3.1829.peg or 996285.3.2738.peg | -
dihydropteroate synthase | 2-Amino-4-hydroxy-6-hydroxymethyl-7,8-dihydropteridine + 4-Aminobenzoate → Dihydropteroate + H2O | cytoplasm | 2.5.1.15 | g.3863.peg.2329 | -
dihydrofolate synthase | ATP + Dihydropteroate + L-glutamate → ADP + 7,8-Dihydrofolate + H+ + phosphate | cytoplasm | 6.3.2.12 | 996285.3.1807_11_19.peg | -
dihydrofolate reductase | 7,8-Dihydrofolate + NADP+ ⇌ Folate + NADPH | cytoplasm | 1.5.1.3 | g.3863.peg.926 or g.3863.peg.3352 | -
Dihydrofolate Reductase | 7,8-Dihydrofolate + H+ + NADPH ⇌ NADP+ + 5,6,7,8-Tetrahydrofolate | cytoplasm | 1.5.1.3 | 996285.3.4182_12.peg | -
Folylpolyglutamate Synthetase | ATP + 4 L-glutamate + 5,6,7,8-Tetrahydrofolate → pentaglutamyl folate (THF) + ADP + 3 H2O + H+ + phosphate | cytoplasm | 6.3.2.17 | 996285.3.peg.1807 | -
TetrahydrofolateL-glutamate gamma-ligase (ADP-forming) | ATP + L-glutamate + 5,6,7,8-Tetrahydrofolate → ADP + H+ + phosphate + Tetrahydrofolyl-[Glu](2) | cytoplasm | 6.3.2.17 | 996285.3.1807_11_19.peg | -
Glutamate formiminotransferase (EC 2.1.2.5) @ Glutamate formyltransferase | 5-Formiminotetrahydrofolate + L-glutamate ⇌ N-Formimidoyl-L-glutamate + H+ + 5,6,7,8-Tetrahydrofolate | cytoplasm | 2.1.2.5 | g.3863.peg.1534 | -
Glycine Cleavage System | Glycine + NAD+ + 5,6,7,8-Tetrahydrofolate → CO2 + 5,10-Methylenetetrahydrofolate + NADH + Ammonium | cytoplasm | 2.1.2.10 | g.3863.peg.2373 | -
methylenetetrahydrofolate reductase NADPH2 | 5-Methyltetrahydrofolate + NADP+ ⇌ 2 H+ + 5,10-Methylenetetrahydrofolate + NADPH | cytoplasm | 1.5.1.20 | g.3863.peg.3831 | -
Methylenetetrahydrofolate Dehydrogenase (NADP) | 5,10-Methylenetetrahydrofolate + NADP+ ⇌ 5,10-Methenyltetrahydrofolate + NADPH | cytoplasm | 1.5.1.5 | g.3863.peg.1161 and g.3863.peg.1161 | -
aminomethyltransferase | 5-formyltetrahydrofolate(2-) + H+ ⇌ H2O + 5,10-Methenyltetrahydrofolate | cytoplasm | - | g.3863.peg.2373 | -
Methenyltetrahydrofolate Cyclohydrolase | H2O + 5,10-Methenyltetrahydrofolate ⇌ 10-Formyltetrahydrofolate + H+ | cytoplasm | 3.5.4.9 | g.3863.peg.1161 and g.3863.peg.1161 | -
Folylpolyglutamate Synthetase (10Fthf) | 10-Formyltetrahydrofolate + ATP + 4 L-glutamate → 10-formyltetrahydrofolate-[Glu](5) + ADP + 3 H2O + H+ + phosphate | cytoplasm | 6.3.2.17 | g.3863.peg.637 and g.3863.peg.637 | -
formyltetrahydrofolate deformylase | 10-Formyltetrahydrofolate + H2O → Formate + H+ + 5,6,7,8-Tetrahydrofolate | cytoplasm | 3.5.1.10 | g.3863.peg.194 | -
dihydropteroate synthase | 4-Aminobenzoate + 6-hydroxymethyl-dihydropterin pyrophosphate → Dihydropteroate + Diphosphate | cytoplasm | 2.5.1.15 | 996285.3.peg.3485 | -
dihydropteroate synthase | 2-Amino-4-hydroxy-6-hydroxymethyl-7,8-dihydropteridine diphosphate + 4-Aminobenzoate → Dihydropteroate + Diphosphate | cytoplasm | 2.5.1.15 | 996285.3.3485.peg | -
Meso-diaminopimelate D-dehydrogenase | meso-2,6-Diaminoheptanedioate + H2O + NADP+ ⇌ H+ + L-2-Amino-6-oxopimelate + NADPH + Ammonium | cytoplasm | 1.4.1.16 | 996285.3.573.peg | -
Dihydroneopterin triphosphate pyrophosphatase | 7,8-dihydroneopterin 3-triphosphate(4-) + H2O → Dihydroneopterin monophosphate + H+ + Diphosphate | cytoplasm | 3.6.1.- | - | -
Dihydroneopterin monophosphate dephosphorylase | Dihydroneopterin monophosphate + H2O → Dihydroneopterin + phosphate | cytoplasm | 3.6.1.- | - | -
dihydroneopterin aldolase | Dihydroneopterin → 2-Amino-4-hydroxy-6-hydroxymethyl-7,8-dihydropteridine + glycolaldehyde | cytoplasm | 4.1.2.25 | 996285.3.664_7.peg | -
2-amino-4-hydroxy-6-hydroxymethyldihydropteridine diphosphokinase | 2-Amino-4-hydroxy-6-hydroxymethyl-7,8-dihydropteridine + ATP → 2-Amino-4-hydroxy-6-hydroxymethyl-7,8-dihydropteridine diphosphate + AMP + H+ | cytoplasm | 2.7.6.3 | 996285.3.3464.peg or 996285.3.665.peg | -
dihydroneopterin aldolase | Dihydroneopterin → 6-hydroxymethyl dihydropterin + glycolaldehyde | cytoplasm | 4.1.2.25 | 996285.3.peg.664 | -
6-hydroxymethyl-dihydropterin pyrophosphokinase | 6-hydroxymethyl dihydropterin + ATP → 6-hydroxymethyl-dihydropterin pyrophosphate + AMP + H+ | cytoplasm | 2.7.6.3 | 996285.3.peg.3464 or 996285.3.peg.665 | -
5-Formethyltetrahydrofolate Cyclo-Ligase | 5-formyltetrahydrofolate(2-) + ATP → ADP + 5,10-Methenyltetrahydrofolate + phosphate | cytoplasm | 6.3.3.2 | g.3863.peg.3115 | -
GTP 7, 8-8, 9-Dihydrolase | GTP + H2O → Formamidopyrimidine nucleoside triphosphate | cytoplasm | 3.5.4.16 | g.3863.peg.1325 or g.3863.peg.1195 | -
Formamidopyrimidine Nucleoside Triphosphate 7, 8-8, 9-Dihydrolase | Formamidopyrimidine nucleoside triphosphate + H2O → 2,5-Diaminopyrimidine nucleoside triphosphate + Formate + H+ | cytoplasm | 3.5.4.16 | g.3863.peg.1195 or g.3863.peg.1325 | -
GTP 7, 8-8, 9-Dihydrolase | 2,5-Diaminopyrimidine nucleoside triphosphate → 2,5-Diamino-6-(5-triphosphoryl-3,4-trihydroxy-2-oxopentyl)- amino-4-oxopyrimidine | cytoplasm | 3.5.4.16 | g.3863.peg.1325 or g.3863.peg.1195 | -
2-Amino-4-Hydroxy-6- (Erythro-1, 2, 3-Trihydroxypropyl) Dihydropteridine Triphosphate 7, 8-8, 9-Dihydrolase | 7,8-dihydroneopterin 3-triphosphate(4-) + H2O → 2,5-Diamino-6-(5-triphosphoryl-3,4-trihydroxy-2-oxopentyl)- amino-4-oxopyrimidine | cytoplasm | 3.5.4.16 | g.3863.peg.1325 or g.3863.peg.1195 | -

Subsystem: Folate metabolism